83558.19 (emmamglass/PATHGENN): Lipopolysaccharide biosynthesis
Organism: Chlamydia pneumoniae
11 reactions and 11 genes.
The model file names no subsystems; reactions are grouped by the subsystem or pathway that their identifiers have in BiGG, VMH, KEGG or MetaCyc, so a group may be only a fragment of its pathway.
Identifiers like cpn:CPn0235 are KEGG genes, often of other species, which seem to stand in for this genome's matching genes.

reaction | equation | compartment | EC | gene rule | PMID
CTP:3-deoxy-D-manno-octulosonate cytidylyltransferase | CTP + KDO => CMP-KDO + PPi + H+ | cytosol | 2.7.7.38 | cpn:CPn0235 | -
Cmp-3-Deoxy-D-Manno-Oct-2-Ulosonate:(Kdo)-Lipid Iva 3-Deoxy-D-Manno-Oct-2-Ulosonate Transferase | KDO-lipid IV(A) + CMP-KDO <=> kdo2-lipid iva + CMP + H+ | cytosol | 2.4.99.13 | cpn:CPn0154 | -
LAUROYLACYLTRAN-RXN | kdo2-lipid iva + Dodecanoyl-ACP <=> Lauroyl-KDO2-lipid IV(A) + ACP | cytosol | 2.3.1.-, 2.3.1.241 | cpn:CPn0098 | -
Endotoxin Synthesis (myristoyl transferase) | kdo2-lipid a + ACP <=> Lauroyl-KDO2-lipid IV(A) + Myristoyl-ACP | cytosol | 2.3.1.- | btrh:F543_17070 | -
(R)-3-Hydroxytetradecanoly-[Acyl-Carrier-Protein]:Udp-N-Acetyl-Glucosamine 3-O-(3-Hydroxytetradecanoyl)Transferase | UDP-N-acetylglucosamine + HMA + H+ <=> UDP-3-O-(beta-hydroxymyristoyl)-N-acetylglucosamine + ACP | cytosol | 2.3.1.129 | cpn:CPn0650 | -
LpxC deacetylase | H2O + UDP-3-O-(beta-hydroxymyristoyl)-N-acetylglucosamine <=> Acetate + UDP-3-O-(beta-hydroxymyristoyl)-D-glucosamine | cytosol | 3.5.1.108 | cpn:CPn0652 | -
(3R)-3-Hydroxymyristoyl-[Acyl-Carrier Protein]:Udp-3-O-[(3R)-3-Hydroxymyristoyl]-Alpha-D-Glucosamine N-Acetyltransferase | UDP-2,3-bis(3-hydroxytetradecanoyl)glucosamine + ACP <=> UDP-3-O-(beta-hydroxymyristoyl)-D-glucosamine + HMA | cytosol | 2.3.1.191 | cpn:CPn0302 | -
Cmp-3-Deoxy-D-Manno-Oct-2-Ulosonate:Lipid Iva 3-Deoxy-D-Manno-Oct-2-Ulosonate Transferase | Lipid IV(A) + CMP-KDO <=> KDO-lipid IV(A) + CMP + H+ | cytosol | 2.4.99.12 | cpn:CPn0154 | -
Udp-2,3-Bis(3-Hydroxytetradecanoyl)Glucosamine:2,3-Bis-(3-Hydroxytetradecanoyl)-Alpha-D-Glucosaminyl-1-Phosphate 2,3-Bis(3-Hydroxytetradecanoyl)-Glucosaminyltransferase | UDP-2,3-bis(3-hydroxytetradecanoyl)glucosamine + Lipid X <=> Lipid A disaccharide + UDP | cytosol | 2.4.1.182 | cpn:CPn0965 or bacc:BRDCF_p905 | -
Lipid-A 4'-Kinase | ATP + Lipid A disaccharide <=> ADP + H+ + Lipid IV(A) | cytosol | 2.7.1.130 | cpn:CPn0529 | -
2-Dehydro-3-deoxy-D-octonate-8-phosphate | D-Arabinose5-phosphate + H2O + Phosphoenolpyruvate => 3-Deoxy-D-manno-octulosonate8-phosphate + Phosphate | cytosol | 2.5.1.55, 4.1.2.16 | cpn:CPn0721 | -